One subsystem of AGORA2 Helicobacter pylori GAM244Ai, a genome-scale metabolic model of Helicobacter pylori GAM244Ai, version 2.01: 20 reactions and 17 genes.
Reactions are grouped by the subsystem they have in other AGORA2 strains.

- D-Arabinose <=> D-ribulose in the cytoplasm. arabinose isomerase (EC 5.3.1.3), no gene assigned.
- ATP + D-ribulose <=> ADP + H+ + D-ribulose 5-phosphate(2-) in the cytoplasm. D-ribulokinase (reversible) (EC 2.7.1.16, 2.7.1.47), encoded by HMPREF1407_RS04130.
- D-ribulose 5-phosphate(2-) <=> D-xylulose 5-phosphate(2-) in the cytoplasm. Ribulose 5-Phosphate 3-Epimerase (EC 5.1.3.1), encoded by WP_001944327.1 or HMPREF1407_RS02065.
- H+ + Thiamine diphosphate + D-xylulose 5-phosphate(2-) <=> alpha,beta-Dihydroxyethyl-ThDP + Glyceraldehyde 3-phosphate in the cytoplasm. D-xylulose-5-phosphate:thiamin diphosphate glycolaldehydetransferase, encoded by WP_025454486.1.
- Glyceraldehyde 3-phosphate + Sedoheptulose 7-phosphate <=> D-Erythrose 4-phosphate + D-Fructose 6-phosphate in the cytoplasm. Transaldolase (EC 2.2.1.2), encoded by 1159035.3.1531_41.peg.
- Sedoheptulose 1,7-bisphosphate <=> Dihydroxyacetone phosphate + D-Erythrose 4-phosphate in the cytoplasm. Sedoheptulose 1,7-bisphosphate D-glyceraldehyde-3-phosphate-lyase (EC 4.1.2.13), encoded by HMPREF1407_RS04470.
- D-Erythrose 4-phosphate + D-xylulose 5-phosphate(2-) <=> D-Fructose 6-phosphate + Glyceraldehyde 3-phosphate in the cytoplasm. Transketolase (EC 2.2.1.1), encoded by 1159035.3.405_42.peg.
- alpha-D-Ribose 5-phosphate + D-xylulose 5-phosphate(2-) <=> Glyceraldehyde 3-phosphate + Sedoheptulose 7-phosphate in the cytoplasm. Transketolase (EC 2.2.1.1), encoded by 1159035.3.405_42.peg.
- alpha-D-Ribose 5-phosphate <=> D-ribulose 5-phosphate(2-) in the cytoplasm. Ribose-5-Phosphate Isomerase (EC 5.3.1.6), encoded by 1159035.3.907_40.peg.
- beta-D-glucose 6-phosphate + NADP+ <=> 6-phospho-D-glucono-1,5-lactone + H+ + NADPH in the cytoplasm. beta-D-Glucose-6-phosphateNADP+ 1-oxoreductase (EC 1.1.1.49), encoded by 1159035.3.525_46.peg.
- D-Glucose 6-phosphate + NADP+ <=> 6-phospho-D-glucono-1,5-lactone + H+ + NADPH in the cytoplasm. Glucose 6-Phosphate Dehydrogenase (EC 1.1.1.363, 1.1.1.49), encoded by 1159035.3.525_46.peg.
- 6-phospho-D-glucono-1,5-lactone + H2O => 6-Phospho-D-gluconate + H+ in the cytoplasm. 6-Phosphogluconolactonase (EC 3.1.1.31), encoded by 1159035.3.524_31.peg.
- 6-Phospho-D-gluconate => 2-Dehydro-3-deoxy-D-gluconate 6-phosphate + H2O in the cytoplasm. 6-phosphogluconate dehydratase (EC 4.2.1.12), encoded by 1159035.3.526_2.peg.
- 2-Dehydro-3-deoxy-D-gluconate 6-phosphate => Glyceraldehyde 3-phosphate + Pyruvate in the cytoplasm. 2-dehydro-3-deoxy-phosphogluconate aldolase (EC 4.1.2.14), no gene assigned.
- D-glucose [periplasm] + H2O [periplasm] + Ubiquinone-8 [cytoplasm] => D-gluconate [periplasm] + H+ [periplasm] + Ubiquinol-8 [cytoplasm]. Glucose dehydrogenase (ubiquinone-8 as acceptor), periplasmatic, no gene assigned.
- ATP + D-gluconate => 6-Phospho-D-gluconate + ADP + H+ in the cytoplasm. gluconokinase (EC 2.7.1.12), no gene assigned.
- Sedoheptulose + ATP <=> Sedoheptulose 1-phosphate + ADP + H+ in the cytoplasm. ATP:Sedoheptulose 1-Phosphotransferase (EC 2.7.1.3), encoded by WP_001944062.1 or WP_025454393.1.
- alpha-D-Ribose 1-phosphate <=> alpha-D-Ribose 5-phosphate in the cytoplasm. Phosphopentomutase (EC 5.4.2.-, 5.4.2.2, 5.4.2.7), encoded by WP_001944155.1 or HMPREF1407_RS01330.
- ATP + alpha-D-Ribose 5-phosphate <=> AMP + H+ + 5-Phospho-alpha-D-ribose 1-diphosphate in the cytoplasm. Phosphoribosylpyrophosphate Synthetase (EC 2.7.6.1), encoded by HMPREF1407_RS00460 or WP_025454349.1.
- 2-Deoxy-D-ribose 1-phosphate <=> 2-deoxy-D-ribose 5-phosphate(2-) in the cytoplasm. 2-Deoxy-D-Ribose 1-Phosphate 1, 5-Phosphomutase Ec:5.4.2.7, encoded by WP_001944155.1 or HMPREF1407_RS01330.

Subsystem: Pentose phosphate pathway